Pathway: Microbial metabolism in diverse environments - Glycocaulis alkaliphilus (part 1 of 2)
KEGG pathway gak01120
Organism: Glycocaulis alkaliphilus (Prokaryotes > Bacteria > Alphaproteobacteria > Glycocaulis)
Derived from the reference map by orthology, which does not show that the pathway is active here.
Only part of this genome's gene assignments is listed here.
Class: Pathway map

[Pentose phosphate pathway, non-oxidative phase, fructose-6P => ribose-5P (module M00007, complete in this genome)]
1) D-Fructose 6-phosphate + D-Glyceraldehyde 3-phosphate <=> D-Erythrose 4-phosphate + D-Xylulose 5-phosphate (R01067, EC 2.2.1.1). Catalysed by transketolase: X907_2336.
2) D-Erythrose 4-phosphate + D-Fructose 6-phosphate <=> Sedoheptulose 7-phosphate + D-Glyceraldehyde 3-phosphate. Sedoheptulose 7-phosphate + D-Glyceraldehyde 3-phosphate <=> D-Erythrose 4-phosphate + D-Fructose 6-phosphate (R08575, EC 2.2.1.2). Catalysed by transaldolase: X907_2349.
3) Sedoheptulose 7-phosphate + D-Glyceraldehyde 3-phosphate <=> D-Ribose 5-phosphate + D-Xylulose 5-phosphate (R01641, EC 2.2.1.1). Catalysed by transketolase: X907_2336.
4) D-Xylulose 5-phosphate <=> D-Ribulose 5-phosphate. D-Ribulose 5-phosphate <=> D-Xylulose 5-phosphate (R01529, EC 5.1.3.1). Catalysed by ribulose-phosphate 3-epimerase: X907_0328.
5) D-Ribulose 5-phosphate <=> D-Ribose 5-phosphate. D-Ribose 5-phosphate <=> D-Ribulose 5-phosphate (R01056, EC 5.3.1.6). Catalysed by ribose 5-phosphate isomerase A: X907_2473.

[Entner-Doudoroff pathway, glucose-6P => glyceraldehyde-3P + pyruvate (module M00008, complete in this genome)]
1) beta-D-Glucose 6-phosphate <=> D-Glucono-1,5-lactone 6-phosphate. beta-D-Glucose 6-phosphate + NADP+ <=> D-Glucono-1,5-lactone 6-phosphate + NADPH + H+ (R02736, EC 1.1.1.363, 1.1.1.49). Catalysed by glucose-6-phosphate 1-dehydrogenase: X907_1578.
2) D-Glucono-1,5-lactone 6-phosphate <=> 6-Phospho-D-gluconate. D-Glucono-1,5-lactone 6-phosphate + H2O <=> 6-Phospho-D-gluconate (R02035, EC 3.1.1.31). Catalysed by 6-phosphogluconolactonase: X907_1579.
3) 6-Phospho-D-gluconate <=> 2-Dehydro-3-deoxy-6-phospho-D-gluconate. 6-Phospho-D-gluconate <=> 2-Dehydro-3-deoxy-6-phospho-D-gluconate + H2O (R02036, EC 4.2.1.12). Catalysed by phosphogluconate dehydratase: X907_1580.
4) 2-Dehydro-3-deoxy-6-phospho-D-gluconate <=> D-Glyceraldehyde 3-phosphate + Pyruvate (R05605, EC 4.1.2.14). Catalysed by 2-dehydro-3-deoxyphosphogluconate aldolase / (4S)-4-hydroxy-2-oxoglutarate aldolase: X907_1581.

[Assimilatory sulfate reduction, sulfate => H2S (module M00176, complete in this genome)]
1) Sulfate <=> Adenylyl sulfate. ATP + Sulfate <=> Diphosphate + Adenylyl sulfate (R00529, EC 2.7.7.4). Catalysed by bifunctional enzyme CysN/CysC: X907_0578, X907_2153; sulfate adenylyltransferase subunit 2: X907_0579, X907_2152.
2) Adenylyl sulfate <=> 3'-Phosphoadenylyl sulfate. ATP + Adenylyl sulfate <=> ADP + 3'-Phosphoadenylyl sulfate (R00509, EC 2.7.1.25). Catalysed by bifunctional enzyme CysN/CysC: X907_0578, X907_2153.
3) 3'-Phosphoadenylyl sulfate <=> Sulfite. Thioredoxin + 3'-Phosphoadenylyl sulfate <=> Thioredoxin disulfide + Sulfite + Adenosine 3',5'-bisphosphate (R02021, EC 1.8.4.8). Catalysed by phosphoadenosine phosphosulfate reductase: X907_1913.
4) Sulfite <=> Hydrogen sulfide. Hydrogen sulfide + 3 NADP+ + 3 H2O <=> Sulfite + 3 NADPH + 3 H+ (R00858, EC 1.8.1.2). Catalysed by sulfite reductase (NADPH) flavoprotein alpha-component: X907_1509; sulfite reductase (NADPH) hemoprotein beta-component: X907_1912.

[CAM (Crassulacean acid metabolism), dark (module M00168, complete in this genome)]
1) Phosphoenolpyruvate + CO2 <=> Oxaloacetate. Orthophosphate + Oxaloacetate <=> H2O + Phosphoenolpyruvate + CO2 (R00345, EC 4.1.1.31). Catalysed by phosphoenolpyruvate carboxylase: X907_2608.
2) Oxaloacetate <=> (S)-Malate. (S)-Malate + NAD+ <=> Oxaloacetate + NADH + H+ (R00342, EC 1.1.1.37). Catalysed by malate dehydrogenase: X907_0024.

[CAM (Crassulacean acid metabolism), light (module M00169, complete in this genome)]
1) (S)-Malate <=> Pyruvate + CO2. (S)-Malate + NADP+ <=> Pyruvate + CO2 + NADPH + H+ (R00216, EC 1.1.1.40). Catalysed by malate dehydrogenase (oxaloacetate-decarboxylating)(NADP+): X907_0111, X907_1710.
2) Pyruvate <=> Phosphoenolpyruvate. ATP + Pyruvate + Orthophosphate <=> AMP + Phosphoenolpyruvate + Diphosphate (R00206, EC 2.7.9.1). Catalysed by pyruvate, orthophosphate dikinase: X907_1965.

[Reductive pentose phosphate cycle (Calvin cycle) (module M00165, partly present)]
1) CO2 + D-Ribulose 1,5-bisphosphate <=> 3-Phospho-D-glycerate. Reaction R00024.
2) 3-Phospho-D-glycerate <=> 3-Phospho-D-glyceroyl phosphate. ATP + 3-Phospho-D-glycerate <=> ADP + 3-Phospho-D-glyceroyl phosphate (R01512, EC 2.7.2.3). Catalysed by phosphoglycerate kinase: X907_2655.
3) 3-Phospho-D-glyceroyl phosphate <=> D-Glyceraldehyde 3-phosphate. D-Glyceraldehyde 3-phosphate + Orthophosphate + NAD+ <=> 3-Phospho-D-glyceroyl phosphate + NADH + H+ (R01061, EC 1.2.1.12). Catalysed by glyceraldehyde 3-phosphate dehydrogenase (phosphorylating): X907_2656.
4) D-Glyceraldehyde 3-phosphate <=> Glycerone phosphate (R01015, EC 5.3.1.1). Catalysed by triosephosphate isomerase (TIM): X907_1751.
5) D-Glyceraldehyde 3-phosphate + Glycerone phosphate <=> D-Fructose 1,6-bisphosphate. D-Fructose 1,6-bisphosphate <=> Glycerone phosphate + D-Glyceraldehyde 3-phosphate (R01068, EC 4.1.2.13). Catalysed by fructose-bisphosphate aldolase, class I: X907_2654.
6) D-Fructose 1,6-bisphosphate <=> D-Fructose 6-phosphate. D-Fructose 1,6-bisphosphate + H2O <=> D-Fructose 6-phosphate + Orthophosphate (R00762, EC 3.1.3.11). Catalysed by fructose-1,6-bisphosphatase II / sedoheptulose-1,7-bisphosphatase: X907_1817.
7) D-Fructose 6-phosphate + D-Glyceraldehyde 3-phosphate <=> D-Erythrose 4-phosphate + D-Xylulose 5-phosphate. Reaction R01067 (X907_2336), as in step 1 of module M00007.
8) D-Erythrose 4-phosphate + Glycerone phosphate <=> Sedoheptulose 1,7-bisphosphate. Sedoheptulose 1,7-bisphosphate <=> Glycerone phosphate + D-Erythrose 4-phosphate (R01829, EC 4.1.2.13). Catalysed by fructose-bisphosphate aldolase, class I: X907_2654.
9) From the product of step 7: D-Erythrose 4-phosphate + D-Fructose 6-phosphate <=> Sedoheptulose 7-phosphate + D-Glyceraldehyde 3-phosphate. Reaction R08575 (X907_2349), as in step 2 of module M00007.
10) From the product of step 8: Sedoheptulose 1,7-bisphosphate <=> Sedoheptulose 7-phosphate. Sedoheptulose 1,7-bisphosphate + H2O <=> Sedoheptulose 7-phosphate + Orthophosphate (R01845, EC 3.1.3.11, 3.1.3.37). Catalysed by fructose-1,6-bisphosphatase II / sedoheptulose-1,7-bisphosphatase: X907_1817.
11) Sedoheptulose 7-phosphate + D-Glyceraldehyde 3-phosphate <=> D-Ribose 5-phosphate + D-Xylulose 5-phosphate. Reaction R01641 (X907_2336), as in step 3 of module M00007.
12) D-Ribose 5-phosphate <=> D-Ribulose 5-phosphate. Reaction R01056 (X907_2473), as in step 5 of module M00007.
13) From the product of step 11: D-Xylulose 5-phosphate <=> D-Ribulose 5-phosphate. Reaction R01529 (X907_0328), as in step 4 of module M00007.
14) D-Ribulose 5-phosphate <=> D-Ribulose 1,5-bisphosphate. Reaction R01523.

[Pentose phosphate pathway (Pentose phosphate cycle) (module M00004, partly present)]
1) beta-D-Glucose 6-phosphate <=> D-Glucono-1,5-lactone 6-phosphate. Reaction R02736 (X907_1578), as in step 1 of module M00008. Alternatively: beta-D-Glucose 6-phosphate + NAD+ <=> D-Glucono-1,5-lactone 6-phosphate + NADH + H+ (R10907, EC 1.1.1.363). Catalysed by glucose-6-phosphate 1-dehydrogenase: X907_1578.
2) D-Glucono-1,5-lactone 6-phosphate <=> 6-Phospho-D-gluconate. Reaction R02035 (X907_1579), as in step 2 of module M00008.
3) 6-Phospho-D-gluconate <=> D-Ribulose 5-phosphate. Reaction R01528 or R10221.
4) D-Ribulose 5-phosphate <=> D-Xylulose 5-phosphate. Reaction R01529 (X907_0328), as in step 4 of module M00007.
5) From the product of step 3: D-Ribulose 5-phosphate <=> D-Ribose 5-phosphate. Reaction R01056 (X907_2473), as in step 5 of module M00007.
6) D-Ribose 5-phosphate + D-Xylulose 5-phosphate <=> Sedoheptulose 7-phosphate + D-Glyceraldehyde 3-phosphate. Reaction R01641 (X907_2336), as in step 3 of module M00007.
7) Sedoheptulose 7-phosphate + D-Glyceraldehyde 3-phosphate <=> D-Erythrose 4-phosphate + D-Fructose 6-phosphate. Reaction R08575 (X907_2349), as in step 2 of module M00007.
8) D-Erythrose 4-phosphate + D-Xylulose 5-phosphate <=> D-Fructose 6-phosphate + D-Glyceraldehyde 3-phosphate. Reaction R01067 (X907_2336), as in step 1 of module M00007.
9) D-Fructose 6-phosphate <=> alpha-D-Glucose 6-phosphate. alpha-D-Glucose 6-phosphate <=> D-Fructose 6-phosphate (R13199, EC 5.3.1.9). Catalysed by glucose-6-phosphate isomerase: X907_2337.
10) alpha-D-Glucose 6-phosphate <=> beta-D-Glucose 6-phosphate (R02739, EC 5.3.1.9). Catalysed by glucose-6-phosphate isomerase: X907_2337.

[Reductive citrate cycle (Arnon-Buchanan cycle) (module M00173, partly present)]
1) Acetyl-CoA <=> Pyruvate. Reaction R01196 or R10866.
2) Pyruvate <=> Phosphoenolpyruvate. Reaction R00206 (X907_1965), as in step 2 of module M00169.
3) Phosphoenolpyruvate <=> Oxaloacetate. Reaction R00345 (X907_2608), as in step 1 of module M00168.
4) Oxaloacetate <=> (S)-Malate. Reaction R00342 (X907_0024), as in step 2 of module M00168.
5) (S)-Malate <=> Fumarate. (S)-Malate <=> Fumarate + H2O (R01082, EC 4.2.1.2). Catalysed by fumarate hydratase, class II: X907_1333.
6) Fumarate <=> Succinate. Quinone + Succinate <=> Hydroquinone + Fumarate (R02164, EC 1.3.5.1). Catalysed by succinate dehydrogenase flavoprotein subunit: X907_2439; succinate dehydrogenase iron-sulfur subunit: X907_2438; succinate dehydrogenase cytochrome b subunit: X907_2441; succinate dehydrogenase membrane anchor subunit: X907_2440.
7) Succinate <=> Succinyl-CoA. ATP + Succinate + CoA <=> ADP + Orthophosphate + Succinyl-CoA (R00405, EC 6.2.1.5). Catalysed by succinyl-CoA synthetase alpha subunit: X907_2796; succinyl-CoA synthetase beta subunit: X907_2793.
8) Succinyl-CoA <=> 2-Oxoglutarate. Reaction R01197.
9) 2-Oxoglutarate <=> Isocitrate. Isocitrate + NADP+ <=> 2-Oxoglutarate + CO2 + NADPH + H+ (R00267, EC 1.1.1.42). Catalysed by isocitrate dehydrogenase: X907_2019.
10) Isocitrate <=> cis-Aconitate. Isocitrate <=> cis-Aconitate + H2O (R01900, EC 4.2.1.3). Catalysed by aconitate hydratase: X907_2852.
11) cis-Aconitate <=> Citrate. Citrate <=> cis-Aconitate + H2O (R01325, EC 4.2.1.3). Catalysed by aconitate hydratase: X907_2852.
12) Citrate <=> (3S)-Citryl-CoA. Reaction R01322.
13) (3S)-Citryl-CoA <=> Oxaloacetate + Acetyl-CoA. Reaction R00354.

[Ethylmalonyl pathway (module M00373, partly present)]
1) Acetyl-CoA <=> Acetoacetyl-CoA. 2 Acetyl-CoA <=> CoA + Acetoacetyl-CoA (R00238, EC 2.3.1.16, 2.3.1.9). Catalysed by acetyl-CoA C-acetyltransferase: X907_0700, X907_1240, X907_1241, X907_2247, X907_2368; acetyl-CoA acyltransferase: X907_0700, X907_1232.
2) Acetoacetyl-CoA <=> (R)-3-Hydroxybutanoyl-CoA. (R)-3-Hydroxybutanoyl-CoA + NADP+ <=> Acetoacetyl-CoA + NADPH + H+ (R01977, EC 1.1.1.36). Catalysed by acetoacetyl-CoA reductase: X907_0373.
3) (R)-3-Hydroxybutanoyl-CoA <=> Crotonoyl-CoA. (R)-3-Hydroxybutanoyl-CoA <=> Crotonoyl-CoA + H2O (R03027, EC 4.2.1.55). Catalysed by 3-hydroxybutyryl-CoA dehydratase: X907_0954.
4) Crotonoyl-CoA <=> (2S)-Ethylmalonyl-CoA. Reaction R09291.
5) (2S)-Ethylmalonyl-CoA <=> (2R)-Ethylmalonyl-CoA (R09979, EC 5.1.99.1). Catalysed by methylmalonyl-CoA/ethylmalonyl-CoA epimerase: X907_1783.
6) (2R)-Ethylmalonyl-CoA <=> (2S)-Methylsuccinyl-CoA. Reaction R09292.
7) (2S)-Methylsuccinyl-CoA <=> 2-Methylfumaryl-CoA. Reaction R09293.
8) 2-Methylfumaryl-CoA <=> L-erythro-3-Methylmalyl-CoA. Reaction R05076.
9) L-erythro-3-Methylmalyl-CoA <=> Propanoyl-CoA + Glyoxylate. Reaction R00934.
10) Glyoxylate <=> L-Malyl-CoA. Reaction R00473.
11) L-Malyl-CoA <=> (S)-Malate. Reaction R10612.
12) From the product of step 9: Propanoyl-CoA <=> (S)-Methylmalonyl-CoA. ATP + Propanoyl-CoA + HCO3- <=> ADP + Orthophosphate + (S)-Methylmalonyl-CoA (R01859, EC 6.4.1.3). Catalysed by propionyl-CoA carboxylase alpha subunit: X907_1272; propionyl-CoA carboxylase beta subunit: X907_2138.
13) (S)-Methylmalonyl-CoA <=> (R)-Methylmalonyl-CoA. (R)-Methylmalonyl-CoA <=> (S)-Methylmalonyl-CoA (R02765, EC 5.1.99.1). Catalysed by methylmalonyl-CoA/ethylmalonyl-CoA epimerase: X907_1783.
14) (R)-Methylmalonyl-CoA <=> Succinyl-CoA (R00833, EC 5.4.99.2). Catalysed by methylmalonyl-CoA mutase: X907_2035, X907_2036.

[Galacturonate degradation, bacteria, galacturonate => pyruvate + glyceraldehyde-3P (module M00631, partly present)]
1) D-Galacturonate <=> D-Tagaturonate (R01983, EC 5.3.1.12). Catalysed by glucuronate isomerase: X907_1591.
2) D-Tagaturonate <=> D-Altronate. Reaction R02555.
3) D-Altronate <=> 2-Dehydro-3-deoxy-D-gluconate. D-Altronate <=> 2-Dehydro-3-deoxy-D-gluconate + H2O (R01540, EC 4.2.1.7). Catalysed by altronate hydrolase: X907_1593.
4) 2-Dehydro-3-deoxy-D-gluconate <=> 2-Dehydro-3-deoxy-6-phospho-D-gluconate. ATP + 2-Dehydro-3-deoxy-D-gluconate <=> ADP + 2-Dehydro-3-deoxy-6-phospho-D-gluconate (R01541, EC 2.7.1.45). Catalysed by 2-dehydro-3-deoxygluconokinase: X907_1595.
5) 2-Dehydro-3-deoxy-6-phospho-D-gluconate <=> Pyruvate + D-Glyceraldehyde 3-phosphate. Reaction R05605 (X907_1581), as in step 4 of module M00008.

[Dimethylsulfoniopropionate (DMSP) degradation, demethylation pathway, DMSP => methanethiol (module M00990, partly present)]
1) S,S-Dimethyl-beta-propiothetin <=> 3-(Methylthio)propanoate. Reaction R10333.
2) 3-(Methylthio)propanoate <=> 3-(Methylthio)propanoyl-CoA. ATP + 3-(Methylthio)propanoate + CoA <=> AMP + Diphosphate + 3-(Methylthio)propanoyl-CoA (R10820, EC 6.2.1.44). Catalysed by 3-(methylthio)propionyl---CoA ligase: X907_1566, X907_1706.
3) 3-(Methylthio)propanoyl-CoA <=> 3-(Methylthio)acryloyl-CoA. 3-(Methylthio)propanoyl-CoA + Acceptor <=> 3-(Methylthio)acryloyl-CoA + Reduced acceptor (R11130, EC 1.3.99.41). Catalysed by 3-(methylsulfanyl)propanoyl-CoA dehydrogenase: X907_1986, X907_2251.
4) 3-(Methylthio)acryloyl-CoA <=> Methanethiol + Acetaldehyde. Reaction R10936.

[Further reactions]
- Acetyl-CoA <=> Malonyl-CoA. ATP + Acetyl-CoA + HCO3- <=> ADP + Orthophosphate + Malonyl-CoA (R00742, EC 6.4.1.2). Catalysed by acetyl-CoA carboxylase, biotin carboxylase subunit: X907_1948; acetyl-CoA carboxylase carboxyl transferase subunit alpha: X907_2692; acetyl-CoA carboxylase carboxyl transferase subunit beta: X907_2829; acetyl-CoA carboxylase biotin carboxyl carrier protein: X907_1947.
- 3-Hydroxypropionyl-CoA <=> Propenoyl-CoA. 3-Hydroxypropionyl-CoA <=> Propenoyl-CoA + H2O (R03045, EC 4.2.1.17). Catalysed by enoyl-CoA hydratase: X907_0612; 3-hydroxyacyl-CoA dehydrogenase / enoyl-CoA hydratase / 3-hydroxybutyryl-CoA epimerase: X907_2246.
- Crotonoyl-CoA <=> (S)-3-Hydroxybutanoyl-CoA. (S)-3-Hydroxybutanoyl-CoA <=> Crotonoyl-CoA + H2O (R03026, EC 4.2.1.17). Catalysed by enoyl-CoA hydratase: X907_0612; 3-hydroxyacyl-CoA dehydrogenase / enoyl-CoA hydratase / 3-hydroxybutyryl-CoA epimerase: X907_2246.
- (S)-3-Hydroxybutanoyl-CoA <=> Acetoacetyl-CoA. (S)-3-Hydroxybutanoyl-CoA + NAD+ <=> Acetoacetyl-CoA + NADH + H+ (R01975, EC 1.1.1.35). Catalysed by 3-hydroxyacyl-CoA dehydrogenase / enoyl-CoA hydratase / 3-hydroxybutyryl-CoA epimerase: X907_2246.
- 2-Hydroxymuconate semialdehyde <=> 2-Hydroxymuconate. 2-Hydroxymuconate semialdehyde + NAD+ + H2O <=> 2-Hydroxymuconate + NADH + H+ (R02762, EC 1.2.1.85). Catalysed by aminomuconate-semialdehyde/2-hydroxymuconate-6-semialdehyde dehydrogenase: X907_0751.
- 2-Hydroxy-2,4-pentadienoate <=> 4-Hydroxy-2-oxopentanoate. 2-Hydroxy-2,4-pentadienoate + H2O <=> 4-Hydroxy-2-oxopentanoate (R02601, EC 4.2.1.80). Catalysed by 2-keto-4-pentenoate hydratase: X907_1582.
- 2-Hydroxy-5-methyl-cis,cis-muconic semialdehyde <=> 2-Hydroxy-5-methyl-cis,cis-muconate. 2-Hydroxy-5-methyl-cis,cis-muconic semialdehyde + NAD+ + H2O <=> 2-Hydroxy-5-methyl-cis,cis-muconate + NADH + H+ (R05353, EC 1.2.1.85). Catalysed by aminomuconate-semialdehyde/2-hydroxymuconate-6-semialdehyde dehydrogenase: X907_0751.
- Oxaloacetate + Acetyl-CoA <=> Citrate. Citrate + CoA <=> Acetyl-CoA + H2O + Oxaloacetate (R00351, EC 2.3.3.1). Catalysed by citrate synthase: X907_1761.
- Isocitrate <=> Oxalosuccinate. Isocitrate + NADP+ <=> Oxalosuccinate + NADPH + H+ (R01899, EC 1.1.1.42). Catalysed by isocitrate dehydrogenase: X907_2019.
- Oxalosuccinate <=> 2-Oxoglutarate. Oxalosuccinate <=> 2-Oxoglutarate + CO2 (R00268, EC 1.1.1.42). Catalysed by isocitrate dehydrogenase: X907_2019.
- 2-Oxoglutarate <=> L-Glutamate. L-Glutamate + NADP+ + H2O <=> 2-Oxoglutarate + Ammonia + NADPH + H+ (R00248, EC 1.4.1.13). Catalysed by glutamate synthase (NADPH) large chain: X907_2767; glutamate synthase (NADPH) small chain: X907_2766.
- 5-Oxopentanoate <=> Glutarate. 5-Oxopentanoate + NAD+ + H2O <=> Glutarate + NADH + H+ (R02401, EC 1.2.1.20). Catalysed by succinate-semialdehyde dehydrogenase / glutarate-semialdehyde dehydrogenase: X907_2472.
- Glutarate <=> Glutaryl-CoA. Glutarate + Succinyl-CoA <=> Glutaryl-CoA + Succinate (R13035, EC 2.8.3.-). Catalysed by glutaryl-CoA transferase: X907_1245.
- Glutaryl-CoA <=> Crotonoyl-CoA. Glutaryl-CoA + Electron-transferring flavoprotein <=> Crotonoyl-CoA + Reduced electron-transferring flavoprotein + CO2 (R02488, EC 1.3.8.6). Catalysed by glutaryl-CoA dehydrogenase: X907_0760, X907_2008.
- L-2-Aminoadipate 6-semialdehyde <=> L-2-Aminoadipate (R13037). Catalysed by L-aminoadipate-semialdehyde dehydrogenase: X907_1618.
- Glycine <=> L-Serine. 5,10-Methylenetetrahydrofolate + Glycine + H2O <=> Tetrahydrofolate + L-Serine (R00945, EC 2.1.2.1). Catalysed by glycine hydroxymethyltransferase: X907_1668.
- 2-Phospho-D-glycerate <=> Phosphoenolpyruvate. 2-Phospho-D-glycerate <=> Phosphoenolpyruvate + H2O (R00658, EC 4.2.1.11). Catalysed by enolase 1/2/3: X907_1743.
- trans-Cinnamate <=> cis-3-(3-Carboxyethenyl)-3,5-cyclohexadiene-1,2-diol. trans-Cinnamate + Oxygen + NADH + H+ <=> cis-3-(3-Carboxyethenyl)-3,5-cyclohexadiene-1,2-diol + NAD+ (R06783, EC 1.14.12.19). Catalysed by 3-phenylpropionate/trans-cinnamate dioxygenase ferredoxin reductase component: X907_2626.
- 5-Carboxy-2-pentenoyl-CoA <=> (3S)-3-Hydroxyadipyl-CoA. 5-Carboxy-2-pentenoyl-CoA + H2O <=> (3S)-3-Hydroxyadipyl-CoA (R06942, EC 4.2.1.17). Catalysed by enoyl-CoA hydratase: X907_0612; 3-hydroxyacyl-CoA dehydrogenase / enoyl-CoA hydratase / 3-hydroxybutyryl-CoA epimerase: X907_2246.
- (3S)-3-Hydroxyadipyl-CoA <=> 3-Oxoadipyl-CoA. (3S)-3-Hydroxyadipyl-CoA + NAD+ <=> 3-Oxoadipyl-CoA + NADH + H+ (R06941, EC 1.1.1.35). Catalysed by 3-hydroxyacyl-CoA dehydrogenase / enoyl-CoA hydratase / 3-hydroxybutyryl-CoA epimerase: X907_2246.
- 3-Oxoadipyl-CoA <=> Succinyl-CoA. Succinyl-CoA + Acetyl-CoA <=> CoA + 3-Oxoadipyl-CoA (R00829, EC 2.3.1.16). Catalysed by acetyl-CoA acyltransferase: X907_0700, X907_1232.
- Acetate <=> Acetyl phosphate. ATP + Acetate <=> ADP + Acetyl phosphate (R00315, EC 2.7.2.1). Catalysed by acetate kinase: X907_1612.
- Acetate <=> Acetyl-CoA. ATP + Acetate + CoA <=> AMP + Diphosphate + Acetyl-CoA (R00235, EC 6.2.1.1). Catalysed by acetyl-CoA synthetase: X907_0019.
- 10-Formyltetrahydrofolate <=> 5,10-Methenyltetrahydrofolate. 5,10-Methenyltetrahydrofolate + H2O <=> 10-Formyltetrahydrofolate + H+ (R01655, EC 3.5.4.9). Catalysed by methylenetetrahydrofolate dehydrogenase (NADP+) / methenyltetrahydrofolate cyclohydrolase: X907_2873.
- 5,10-Methenyltetrahydrofolate <=> 5,10-Methylenetetrahydrofolate. 5,10-Methylenetetrahydrofolate + NADP+ <=> 5,10-Methenyltetrahydrofolate + NADPH (R01220, EC 1.5.1.5). Catalysed by methylenetetrahydrofolate dehydrogenase (NADP+) / methenyltetrahydrofolate cyclohydrolase: X907_2873.
- 5,10-Methylenetetrahydrofolate <=> 5-Methyltetrahydrofolate. 5-Methyltetrahydrofolate + NAD+ <=> 5,10-Methylenetetrahydrofolate + NADH + H+ (R07168, EC 1.5.1.54). Catalysed by methylenetetrahydrofolate reductase (NADH): X907_0524, X907_0595.
- Maleamate <=> Maleic acid. Maleic acid + Ammonia <=> Maleamate + H2O (R03540, EC 3.5.1.107). Catalysed by maleamate amidohydrolase: X907_0754.
- Maleic acid <=> Fumarate (R01087, EC 5.2.1.1). Catalysed by maleate isomerase: X907_0748.
- (2R)-3-Sulfolactate <=> 3-Sulfopyruvate. (2R)-3-Sulfolactate + NAD+ <=> 3-Sulfopyruvate + NADH + H+ (R07136, EC 1.1.1.37). Catalysed by malate dehydrogenase: X907_0024.
- L-Aspartate <=> 4-Phospho-L-aspartate. ATP + L-Aspartate <=> ADP + 4-Phospho-L-aspartate (R00480, EC 2.7.2.4). Catalysed by aspartate kinase: X907_2428; bifunctional diaminopimelate decarboxylase / aspartate kinase: X907_0694.
- 4-Phospho-L-aspartate <=> L-Aspartate 4-semialdehyde. L-Aspartate 4-semialdehyde + Orthophosphate + NADP+ <=> 4-Phospho-L-aspartate + NADPH + H+ (R02291, EC 1.2.1.11). Catalysed by aspartate-semialdehyde dehydrogenase: X907_0025.
- 3-Oxopropanoate <=> Acetyl-CoA. 3-Oxopropanoate + CoA + NAD+ <=> Acetyl-CoA + CO2 + NADH + H+ (R00705, EC 1.2.1.18, 1.2.1.27). Catalysed by malonate-semialdehyde dehydrogenase (acetylating) / methylmalonate-semialdehyde dehydrogenase: X907_0002.
- 3-Oxopropanoate <=> Acetyl-CoA. 3-Oxopropanoate + CoA + NADP+ <=> Acetyl-CoA + CO2 + NADPH + H+ (R00706, EC 1.2.1.18). Catalysed by malonate-semialdehyde dehydrogenase (acetylating) / methylmalonate-semialdehyde dehydrogenase: X907_0002.
- Oxaloacetate <=> Phosphoenolpyruvate. ATP + Oxaloacetate <=> ADP + Phosphoenolpyruvate + CO2 (R00341, EC 4.1.1.49). Catalysed by phosphoenolpyruvate carboxykinase (ATP): X907_2147.
- (Z)-But-2-ene-1,2,3-tricarboxylate <=> (2S,3R)-3-Hydroxybutane-1,2,3-tricarboxylate. (2S,3R)-3-Hydroxybutane-1,2,3-tricarboxylate <=> (Z)-But-2-ene-1,2,3-tricarboxylate + H2O (R04425, EC 4.2.1.99). Catalysed by aconitate hydratase A / 2-methylisocitrate dehydratase: X907_2852.
- Acetaldehyde <=> Acetate. Acetaldehyde + NAD+ + H2O <=> Acetate + NADH + H+ (R00710, EC 1.2.1.3). Catalysed by aldehyde dehydrogenase (NAD+): X907_1564.
- Fumarate + Acetoacetate <=> 4-Fumarylacetoacetate. Acetoacetate + Fumarate <=> 4-Fumarylacetoacetate + H2O (R01364, EC 3.7.1.2). Catalysed by fumarylacetoacetate (FAA) hydrolase: X907_2508.
- (S)-Malate <=> Glyoxylate. (S)-Malate + CoA <=> Acetyl-CoA + H2O + Glyoxylate (R00472, EC 2.3.3.9). Catalysed by malate synthase: X907_2024.
- Pyruvate <=> Acetyl-CoA. Pyruvate + CoA + NAD+ <=> Acetyl-CoA + CO2 + NADH + H+ (R00209, EC 1.2.1.104). Catalysed by pyruvate dehydrogenase E1 component subunit alpha: X907_1741; pyruvate dehydrogenase E1 component subunit beta: X907_1739; dihydrolipoyl dehydrogenase: X907_1735, X907_2526, X907_2802; pyruvate dehydrogenase E2 component (dihydrolipoyllysine-residue acetyltransferase): X907_1737.
- Succinate semialdehyde <=> Succinate. Succinate semialdehyde + NAD+ + H2O <=> Succinate + NADH + H+ (R00713, EC 1.2.1.16). Catalysed by succinate-semialdehyde dehydrogenase / glutarate-semialdehyde dehydrogenase: X907_2472.
- Succinate semialdehyde <=> Succinate. Succinate semialdehyde + NADP+ + H2O <=> Succinate + NADPH + H+ (R00714, EC 1.2.1.16, 1.2.1.79). Catalysed by succinate-semialdehyde dehydrogenase / glutarate-semialdehyde dehydrogenase: X907_2472.
